Glycerophospholipid metabolism in an organism or community that the file does not name
Subsystem of gapfilled_cpd03422_c0 (C-CoMP-STC/GEM-mit1002), a genome-scale metabolic model of an organism or community that the file does not name. It holds 5 reactions and 3 genes.
The model file names no subsystems; reactions are grouped by the subsystem or pathway that their identifiers have in BiGG, VMH, KEGG or MetaCyc, so a group may be only a fragment of its pathway.

- H2O + Glycerophosphocholine -> H+ + Glycerol-3-phosphate + Choline in the cytosol. sn-Glycero-3-phosphocholine glycerophosphohydrolase (EC 3.1.4.2, 3.1.4.46), encoded by 478.
- NADP + Glycerol-3-phosphate <-> NADPH + H+ + Glycerone-phosphate in the cytosol. sn-Glycerol-3-phosphate:NADP+ 2-oxidoreductase (EC 1.1.1.94), encoded by 471.
- NAD + Glycerol-3-phosphate <-> NADH + H+ + Glycerone-phosphate in the cytosol. sn-Glycerol-3-phosphate:NAD+ 2-oxidoreductase (EC 1.1.1.8, 1.1.1.94), encoded by 471.
- FAD + H+ + Glycerol-3-phosphate <-> Glycerone-phosphate + FADH2 in the cytosol. sn-Glycerol-3-phosphate:(acceptor) 2-oxidoreductase (EC 1.1.5.3, 1.1.99.5), encoded by 193.
- H2O + Glycerophosphoethanolamine -> H+ + Glycerol-3-phosphate + Aminoethanol in the cytosol. sn-Glycero-3-phosphoethanolamine glycerophosphohydrolase (EC 3.1.4.2, 3.1.4.46), encoded by 478.